ModelinRefCondition_hpyr (SystemsBioinformatics/cbmpy): Methionine Metabolism
Organism: an organism or community that the file does not name
5 reactions.
The model file names no subsystems; reactions are grouped by the subsystem or pathway that their identifiers have in BiGG, VMH, KEGG or MetaCyc, so a group may be only a fragment of its pathway.

1. homoserine O-trans-acetylase, EC 2.3.1.31
   Acetyl-CoA + L-Homoserine → CoA + O Acetyl L homoserine  (cytosol)

2. adenosylhomocysteinase, EC 3.3.1.1
   H2O + S-Adenosyl-L-homocysteine → Adenosine + L-Homocysteine  (cytosol)

3. methionine synthase irreversible, EC 2.1.1.13
   L-Homocysteine + 5-Methyltetrahydrofolate → H+ + 5,6,7,8-Tetrahydrofolate + L-Methionine  (cytosol)

4. methionine adenosyltransferase, EC 2.5.1.6
   ATP + H2O + L-Methionine → Diphosphate + Phosphate + S-Adenosyl-L-methionine  (cytosol)

5. cystathionine b-lyase, EC 4.4.1.8
   H2O + L-Cystathionine → Pyruvate + L-Homocysteine + Ammonium  (cytosol)